1196178.3 (emmamglass/PATHGENN): Ubiquinone and other terpenoid-quinone biosynthesis
Organism: Listeria monocytogenes serotype 1/2a str. 98-2035
21 reactions and 22 genes.
The model file names no subsystems; reactions are grouped by the subsystem or pathway that their identifiers have in BiGG, VMH, KEGG or MetaCyc, so a group may be only a fragment of its pathway.
Gene identifiers with a prefix, such as pfu:PF0522, appear to be sequence matches in KEGG and can belong to other species.

1. Tyrosine Transaminase, EC 2.6.1.1, 2.6.1.5, 2.6.1.57
   L-Tyrosine + 2-Oxoglutarate ⇌ p-hydroxyphenylpyruvate + L-Glutamate  (cytosol)
   Genes: pfu:PF0522 or lmn:LM5578_2098 or lmn:LM5578_2126 or mdv:C5Q96_00430

2. 4-Hydroxybenzoyl-CoA hydrolase, EC 3.1.2.23
   4-Hydroxybenzoyl-CoA + H2O → 4-Hydroxybenzoate + CoA + H+  (cytosol)
   Genes: pbb:AKN87_06390

3. chorismate pyruvate-lyase (4-hydroxybenzoate-forming), EC 4.1.3.40
   Pyruvate + 4-Hydroxybenzoate → Chorismate  (cytosol)

4. Menf, EC 5.4.4.2, 5.4.99.6
   Chorismate ⇌ Isochorismate  (cytosol)
   Genes: lmn:LM5578_1823

5. Sephchc Synthase, EC 2.2.1.9
   2-Oxoglutarate + H+ + Isochorismate → CO2 + 2-Succinyl-5-enolpyruvyl-6-hydroxy-3-cyclohexene-1-carboxylate  (cytosol)
   Genes: lmn:LM5578_1822

6. 5-Enolpyruvoyl-6-Hydroxy-2-Succinylcyclohex-3-Ene-1-Carboxylate Pyruvate-Lyase [(1R,6R)-6-Hydroxy-2-Succinylcyclohexa-2,4-Diene-1-Carboxylate-Forming], EC 4.2.99.20
   2-Succinyl-5-enolpyruvyl-6-hydroxy-3-cyclohexene-1-carboxylate → Pyruvate + SHCHC  (cytosol)
   Genes: lmn:LM5578_1821

7. (1R,6R)-6-hydroxy-2-succinylcyclohexa-2,4-diene-1-carboxylate hydrolyase (2-succinylbenzoate-forming), EC 4.2.1.113
   SHCHC → Succinylbenzoate + H2O  (cytosol)
   Genes: lmn:LM5578_2715

8. O-Succinylbenzoate:CoA ligase (AMP-forming), EC 6.2.1.26
   Succinylbenzoate + ATP + CoA → Succinylbenzoyl-CoA + PPi + AMP + H+  (cytosol)
   Genes: lmn:LM5578_1819

9. Naphthoate Synthase, EC 4.1.3.36
   H+ + Succinylbenzoyl-CoA ⇌ H2O + 1,4-Dihydroxy-2-naphthoyl-CoA  (cytosol)
   Genes: lmo:lmo1673

10. 1,4-dihydroxy-2-naphthoyl-CoA hydrolase, EC 3.1.2.28
   1,4-Dihydroxy-2-naphthoyl-CoA + H2O → 1-4-Dihydroxy-2-naphthoate + CoA + H+  (cytosol)
   Genes: jeo:JMA_25900

11. rxn04673, EC 2.5.1.-
   Phytyl diphosphate + 1-4-Dihydroxy-2-naphthoate → Demethylphylloquinone + CO2 + PPi + 2 H+  (cytosol)
   Genes: cml:BN424_3470 or lmo:lmo1677

12. rxn04674, EC 2.1.1.163
   S-Adenosyl-L-methionine + Demethylphylloquinone → Vitamin K1 + S-Adenosyl-homocysteine + H+  (cytosol)
   Genes: lmo:lmo1931 or rip:RIEPE_0542 or tba:TERMP_01399

13. R08774, EC 2.1.1.201
   2-Polyprenyl-6-methoxy-1,4-benzoquinone + S-Adenosyl-L-methionine ⇌ 2-Polyprenyl-3-methyl-6-methoxy-1,4-benzoquinone + S-Adenosyl-homocysteine + H+  (cytosol)
   Genes: lmo:lmo1931 or rip:RIEPE_0542 or tba:TERMP_01399

14. S-Adenosyl-L-Methione:Demethylmenaquinone Methyltransferase, EC 2.1.1.163
   S-Adenosyl-L-methionine + 2dmmq7 ⇌ S-Adenosyl-homocysteine + H+ + mql7  (cytosol)
   Genes: lmo:lmo1931 or rip:RIEPE_0542 or tba:TERMP_01399

15. S-adenosyl-L-methione:demethylmenaquinol methyltransferase, EC 2.1.1.163
   Demethylmenaquinol + S-Adenosyl-L-methionine ⇌ S-Adenosyl-homocysteine + H+ + Menaquinol  (cytosol)
   Genes: lmo:lmo1931 or rip:RIEPE_0542 or tba:TERMP_01399

16. R05614, EC 2.1.1.64
   2-Octaprenyl-3-methyl-5-hydroxy-6-methoxy-1,4-benzoquinone + S-Adenosyl-L-methionine ⇌ Ubiquinone-8 + S-Adenosyl-homocysteine + 3 H+  (cytosol)
   Genes: span:AWL63_07680

17. S-Adenosyl-L-Methionine:3-(All-Trans-Octaprenyl)Benzene-1,2-Diol 2-O-Methyltransferase, EC 2.1.1.222
   2-Octaprenyl-6-hydroxyphenol + S-Adenosyl-L-methionine ⇌ 2-Octaprenyl-6-methoxyphenol + S-Adenosyl-homocysteine + H+  (cytosol)
   Genes: span:AWL63_07680

18. S-Adenosyl-L-Methionine:3-Polyprenylcatechol 1-O-Methyltransferase;, EC 2.1.1.-, 2.1.1.222
   3-Polyprenylcatechol + S-Adenosyl-L-methionine ⇌ 2-Polyprenyl-6-methoxyphenol + S-Adenosyl-homocysteine + H+  (cytosol)
   Genes: span:AWL63_07680

19. R08781, EC 2.1.1.114, 2.1.1.64
   2-Polyprenyl-3-methyl-5-hydroxy-6-methoxy-1,4-benzoquinone + S-Adenosyl-L-methionine ⇌ Q + S-Adenosyl-homocysteine  (cytosol)
   Genes: span:AWL63_07680

20. Nadh:Menaquinone Oxidoreductase, EC 1.6.5.2
   NADH + H+ + mql7 ⇌ NAD + Menaquinol  (cytosol)
   Genes: lmn:LM5578_0470 or dgi:Desgi_2643 or lmn:LM5578_1991 or cpip:CJF12_05165

21. rxn03397_c, EC 2.1.1.201
   2-Octaprenyl-6-methoxy-1,4-benzoquinone + S-Adenosyl-L-methionine → 2-Octaprenyl-3-methyl-6-methoxy-1,4-benzoquinone + S-Adenosyl-homocysteine + H+  (cytosol)
   Genes: lmo:lmo1931 or rip:RIEPE_0542 or tba:TERMP_01399

Genes: lmn:LM5578_2715, pfu:PF0522, lmn:LM5578_2098, lmn:LM5578_2126, mdv:C5Q96_00430, jeo:JMA_25900, lmn:LM5578_1823, lmn:LM5578_0470, dgi:Desgi_2643, lmn:LM5578_1991, cpip:CJF12_05165, cml:BN424_3470, lmo:lmo1677, lmn:LM5578_1821, lmn:LM5578_1822, pbb:AKN87_06390, lmo:lmo1931, rip:RIEPE_0542, tba:TERMP_01399, span:AWL63_07680, lmn:LM5578_1819, lmo:lmo1673